EMBL GEMs Parasutterella excrementihominis YIT 11859: Lysine biosynthesis
Organism: Parasutterella excrementihominis YIT 11859
3 reactions and 2 genes.
The model file names no subsystems; reactions are grouped by the subsystem or pathway that their identifiers have in BiGG, VMH, KEGG or MetaCyc, so a group may be only a fragment of its pathway.

1. L-2,3,4,5-tetrahydrodipicolinate N2-acetyltransferase (THPAT), EC 2.3.1.89
   Acetyl-CoA + H2O + 2,3,4,5-Tetrahydrodipicolinate => CoA + N-Acetyl-L-2-amino-6-oxopimelate  (cytosol)
   Genes: HMPREF9439_RS06930

2. E N-acetyl-L,L-diaminopimelate aminotransferase (ADAPAT), EC 2.6.1.-
   L-Glutamate + N-Acetyl-L-2-amino-6-oxopimelate <=> 2-Oxoglutarate + N6-Acetyl-LL-2,6-diaminoheptanedioate  (cytosol)
   Genes: HMPREF9439_RS10245

3. N-acetyl-L,L-diaminopimelate deacetylase (DAPDA), EC 3.5.1.47
   H2O + N6-Acetyl-LL-2,6-diaminoheptanedioate <=> LL-2,6-Diaminoheptanedioate + Acetate  (cytosol)

Genes: HMPREF9439_RS10245, HMPREF9439_RS06930